One subsystem of BV (cumbof/muODE), a genome-scale metabolic model of an organism or community that the file does not name: 3 reactions and 1 gene.

reaction | equation | compartment | EC | gene rule | PMID
3-oxoadipate:NAD+ oxidoreductase | H+ + NADH + Maleylacetate -> NAD + 3-Oxoadipate | cytosol | 1.3.1.32 | CP000139_1_1821 | -
3-oxoadipate:NADP+ oxidoreductase | H+ + NADPH + Maleylacetate -> NADP + 3-Oxoadipate | cytosol | 1.3.1.32 | CP000139_1_1821 | -
maleylacetate reductase | H+ + NADH + 5-Methylmaleylacetate -> NAD + 2-Methyl-3-oxoadipate | cytosol | 1.3.1.32 | CP000139_1_1821 | -

Subsystem: 1,4-dichlorobenzene degradation